Organism: Saccharomyces cerevisiae S288C
Source: YMDB

Reactions of these enzymes among the pathway's metabolites:
1. PA(15:1(11Z)/16:1(9Z)) + Hydrogen Ion + Cytidine triphosphate => Pyrophosphate + CDP-DG(15:1(11Z)/16:1(9Z)); enzyme: Phosphatidate cytidylyltransferase (CDS1), Phosphatidate cytidylyltransferase, mitochondrial (TAM41)
2. CDP-DG(15:1(11Z)/16:1(9Z)) + Glycerol 3-phosphate => PGP(15:1(11Z)/16:1(9Z)) + Hydrogen Ion + Cytidine monophosphate; enzyme: CDP-diacylglycerol--glycerol-3-phosphate 3-phosphatidyltransferase (PGS1)
3. PGP(15:1(11Z)/16:1(9Z)) + Water => Phosphate + PG(15:1(11Z)/16:1(9Z)); enzyme: Phosphatidylglycerophosphatase GEP4, mitochondrial (GEP4)
4. PG(15:1(11Z)/16:1(9Z)) + CDP-DG(16:1(11Z)/23:1(11Z)) => Cytidine monophosphate + Hydrogen Ion + CL(15:1(11Z)/16:1(9Z)/16:1(11Z)/23:1(11Z)); enzyme: Cardiolipin synthase (CRD1)
5. CL(15:1(11Z)/16:1(9Z)/16:1(11Z)/23:1(11Z)) => 1-MLCL(0:0/16:0/16:0/16:0); enzyme: Cld1p (N1P9W4)
6. 2-MLCL(16:0/16:0/16:0/0:0) => CL(15:1(11Z)/16:1(9Z)/16:1(11Z)/23:1(11Z)); enzyme: Taz1p (N1NWI7)

Proteins:
Probable 1-acyl-sn-glycerol-3-phosphate acyltransferase (SLC1, YDL052C, P33333); Glycerol-3-phosphate O-acyltransferase 1 (GPT1, YBL011W, P32784); Glycerol-3-phosphate O-acyltransferase 2 (GPT2, YKR067W, P36148); Lysophospholipid acyltransferase (ALE1, YOR175C, Q08548); CDP-diacylglycerol--glycerol-3-phosphate 3-phosphatidyltransferase (PGS1, YCL004W, P25578); Phosphatidate cytidylyltransferase (CDS1, YBR029C, P38221); Cardiolipin synthase (CRD1, YDL142C, Q07560); Lipase 5 (TGL5, YOR081C, Q12043); Lipase 4 (TGL4, YKR089C, P36165); Phosphatidylglycerophosphatase GEP4, mitochondrial (GEP4, YHR100C, P38812); Taz1p (N1NWI7); Cld1p (N1P9W4); Mitochondrial distribution and morphology protein 35 (MDM35, YKL053C-A, O60200); Mitochondrial distribution and morphology protein 10 (MDM10, YAL010C, P18409); Maintenance of mitochondrial morphology protein 1 (MMM1, YLL006W, P41800); Mitochondrial distribution and morphology protein 34 (MDM34, YGL219C, P53083); Phosphatidate cytidylyltransferase, mitochondrial (TAM41, YGR046W, P53230); Protein UPS1, mitochondrial (UPS1, YLR193C, Q05776); Lysophosphatidic acid:oleoyl-CoA acyltransferase 1 (LOA1, YPR139C, Q06508); Mitochondrial distribution and morphology protein 12 (MDM12, YOL009C, Q92328)

Metabolites:
Coenzyme A; Glycerol 3-phosphate; Pyrophosphate; LPA(16:0/0:0); Cytidine triphosphate; Palmityl-CoA; Dihydroxyacetone phosphate; Cytidine monophosphate; NADPH; NADP; hexadec-2-enoyl-CoA; palmitoyl-CoA; hydron; water; phosphate; PA(16:0/16:1(9Z)); CL(15:1(11Z)/16:1(9Z)/16:1(11Z)/23:1(11Z)); 1-MLCL(0:0/16:0/16:0/16:0); 2-MLCL(16:0/16:0/16:0/0:0); CDP-DG(15:1(11Z)/16:1(9Z)); CDP-DG(16:1(11Z)/23:1(11Z)); PA(15:1(11Z)/16:1(9Z)); PGP(15:1(11Z)/16:1(9Z)); PG(15:1(11Z)/16:1(9Z)); Glycerone phosphate

Pathway: Cardiolipin Biosynthesis CL(15:1(11Z)/16:1(9Z)/16:1(11Z)/23:1(11Z)) (PW012066)